Organism: Saccharomyces cerevisiae S288C
Source: YMDB

Reactions of these enzymes among the pathway's metabolites
1. PA(12:0/16:1(11Z)) + Hydrogen Ion + Cytidine triphosphate => Pyrophosphate + CDP-DG(12:0/16:1(11Z)); enzyme: Phosphatidate cytidylyltransferase (CDS1), Phosphatidate cytidylyltransferase, mitochondrial (TAM41)
2. CDP-DG(12:0/16:1(11Z)) + Glycerol 3-phosphate => PGP(16:0/16:0) + Hydrogen Ion + Cytidine monophosphate; enzyme: CDP-diacylglycerol--glycerol-3-phosphate 3-phosphatidyltransferase (PGS1)
3. PGP(16:0/16:0) + water => phosphate + PG(16:0/16:0); enzyme: Phosphatidylglycerophosphatase GEP4, mitochondrial (GEP4)
4. PG(16:0/16:0) + CDP-DG(18:0/18:1(9Z)) => Cytidine monophosphate + Hydrogen Ion + CL(12:0/16:1(11Z)/18:0/18:1(9Z)); enzyme: Cardiolipin synthase (CRD1)
5. CL(12:0/16:1(11Z)/18:0/18:1(9Z)) => 1-MLCL(0:0/16:0/16:0/16:0); enzyme: Cld1p (N1P9W4)
6. 2-MLCL(16:0/16:0/16:0/0:0) => CL(12:0/16:1(11Z)/18:0/18:1(9Z)); enzyme: Taz1p (N1NWI7)

Proteins
Probable 1-acyl-sn-glycerol-3-phosphate acyltransferase (SLC1, YDL052C, P33333); Glycerol-3-phosphate O-acyltransferase 1 (GPT1, YBL011W, P32784); Glycerol-3-phosphate O-acyltransferase 2 (GPT2, YKR067W, P36148); Lysophospholipid acyltransferase (ALE1, YOR175C, Q08548); CDP-diacylglycerol--glycerol-3-phosphate 3-phosphatidyltransferase (PGS1, YCL004W, P25578); Phosphatidate cytidylyltransferase (CDS1, YBR029C, P38221); Cardiolipin synthase (CRD1, YDL142C, Q07560); Lipase 5 (TGL5, YOR081C, Q12043); Lipase 4 (TGL4, YKR089C, P36165); Phosphatidylglycerophosphatase GEP4, mitochondrial (GEP4, YHR100C, P38812); Taz1p (N1NWI7); Cld1p (N1P9W4); Mitochondrial distribution and morphology protein 35 (MDM35, YKL053C-A, O60200); Mitochondrial distribution and morphology protein 10 (MDM10, YAL010C, P18409); Maintenance of mitochondrial morphology protein 1 (MMM1, YLL006W, P41800); Mitochondrial distribution and morphology protein 34 (MDM34, YGL219C, P53083); Phosphatidate cytidylyltransferase, mitochondrial (TAM41, YGR046W, P53230); Protein UPS1, mitochondrial (UPS1, YLR193C, Q05776); Lysophosphatidic acid:oleoyl-CoA acyltransferase 1 (LOA1, YPR139C, Q06508); Mitochondrial distribution and morphology protein 12 (MDM12, YOL009C, Q92328)

Metabolites
Coenzyme A; Glycerol 3-phosphate; Pyrophosphate; LPA(16:0/0:0); Cytidine triphosphate; Palmityl-CoA; Dihydroxyacetone phosphate; Cytidine monophosphate; NADPH; NADP; hexadec-2-enoyl-CoA; palmitoyl-CoA; hydron; water; phosphate; PA(16:0/16:1(9Z)); CL(12:0/16:1(11Z)/18:0/18:1(9Z)); 1-MLCL(0:0/16:0/16:0/16:0); 2-MLCL(16:0/16:0/16:0/0:0); CDP-DG(12:0/16:1(11Z)); CDP-DG(18:0/18:1(9Z)); PA(12:0/16:1(11Z)); PGP(16:0/16:0); PG(16:0/16:0); Glycerone phosphate

Pathway: Cardiolipin Biosynthesis CL(12:0/16:1(11Z)/18:0/18:1(9Z)) (PW007330)